NT5004 (franciscozorrilla/melanie_screen_GEMs): Citric Acid Cycle
Organism: an organism or community that the file does not name
9 reactions and 11 genes.
The model file names no subsystems; reactions are grouped by the subsystem or pathway that their identifiers have in BiGG, VMH, KEGG or MetaCyc, so a group may be only a fragment of its pathway.

1. Fumarase, EC 4.2.1.2
   Fumarate + H2O <-> L-Malate  (cytosol)
   Genes: NZ_CP040530_1_116

2. Malate dehydrogenase, EC 1.1.1.37
   L-Malate + Nicotinamide adenine dinucleotide <-> H+ + Nicotinamide adenine dinucleotide - reduced + Oxaloacetate  (cytosol)
   Genes: NZ_CP040530_1_1806

3. Citrate synthase, EC 2.3.3.3
   Acetyl-CoA + H2O + Oxaloacetate -> Citrate + Coenzyme A + H+  (cytosol)
   Genes: NZ_CP040530_1_4816

4. Aconitase, EC 4.2.1.3
   Citrate <-> Isocitrate  (cytosol)
   Genes: NZ_CP040530_1_4818

5. Isocitrate dehydrogenase (NADP), EC 1.1.1.42
   Isocitrate + Nicotinamide adenine dinucleotide phosphate <-> 2-Oxoglutarate + CO2 + Nicotinamide adenine dinucleotide phosphate - reduced  (cytosol)
   Genes: NZ_CP040530_1_4817

6. 2-Oxogluterate dehydrogenase, EC 2.3.1.61
   2-Oxoglutarate + Coenzyme A + Nicotinamide adenine dinucleotide -> CO2 + Nicotinamide adenine dinucleotide - reduced + Succinyl-CoA  (cytosol)
   Genes: NZ_CP040530_1_1065 or NZ_CP040530_1_3019

7. Succinyl-CoA synthetase (ADP-forming), EC 6.2.1.5
   ATP + Coenzyme A + Succinate <-> ADP + Phosphate + Succinyl-CoA  (cytosol)
   Genes: NZ_CP040530_1_3506 and NZ_CP040530_1_3507

8. 2 oxoglutarate decarboxylase, EC 4.1.1.71
   2-Oxoglutarate + H+ -> CO2 + Succinic semialdehyde  (cytosol)
   Genes: NZ_CP040530_1_2610

9. Succinate dehydrogenase, EC 1.3.5.1
   Flavin adenine dinucleotide reduced + Fumarate -> Flavin adenine dinucleotide oxidized + Succinate  (cytosol)
   Genes: NZ_CP040530_1_4812